One subsystem of Path2Models BMID000000142300, a genome-scale metabolic model of Chlamydia trachomatis A/7249: 15 reactions and 19 genes.
The model assigns no subsystems; reactions are grouped by the KEGG pathway of their KEGG reaction, so a group may be only a fragment of its pathway. Arrows are two-way because the pipeline did not curate directions.

reaction | equation | compartment | EC | gene rule | PMID
ATP:D-fructose-6-phosphate 1-phosphotransferase | H(+) + D-fructofuranose 1,6-bisphosphate(4-) + ADP <=> ATP + beta-D-fructofuranose 6-phosphate(2-) | intracellular | 2.7.1.11 | A7249_00217 | -
alpha-D-Glucose 6-phosphate ketol-isomerase | beta-D-fructofuranose 6-phosphate(2-) <=> alpha-D-glucose 6-phosphate(2-) | intracellular | 5.3.1.9 | A7249_00404 or MetaCyc_GJU4_399_MONOMER | -
alpha-D-Glucose 6-phosphate ketol-isomerase | alpha-D-glucose 6-phosphate(2-) <=> beta-D-glucose 6-phosphate(2-) | intracellular | 5.1.3.15, 5.3.1.9 | A7249_00404 | -
D-glucose-6-phosphate:NADP+ 1-oxidoreductase | H(+) + 6-O-phosphono-D-glucono-1,5-lactone + NADPH <=> NADP(+) + beta-D-glucose 6-phosphate(2-) | intracellular | 1.1.1.49 | A7249_00197 or MetaCyc_GJU4_194_MONOMER | -
6-phospho-D-gluconate:NADP+ 2-oxidoreductase (decarboxylating) | CO(2) + D-ribulose 5-phosphate(2-) + NADPH <=> 6-phosphonatooxy-D-gluconate + NADP(+) | intracellular | 1.1.1.-, 1.1.1.44 | A7249_00067 or MetaCyc_GJU4_67_MONOMER | -
6-Phospho-D-glucono-1,5-lactone lactonohydrolase | H2O + 6-O-phosphono-D-glucono-1,5-lactone <=> H(+) + 6-phosphonatooxy-D-gluconate | intracellular | 3.1.1.31 | A7249_00198 or MetaCyc_GJU4_195_MONOMER | -
D-glyceraldehyde 3-phosphate:NADP+ oxidoreductase | H2O + NADP(+) + D-glyceraldehyde 3-phosphate <=> 2 H(+) + 3-phospho-D-glycerate + NADPH | intracellular | 1.2.1.9 | MetaCyc_GJU4_536_MONOMER | -
D-Fructose 6-phosphate:D-glyceraldehyde-3-phosphate glycolaldehyde transferase | D-xylulose 5-phosphate(2-) + D-erythrose 4-phosphate(2-) <=> D-glyceraldehyde 3-phosphate + beta-D-fructofuranose 6-phosphate(2-) | intracellular | 2.2.1.1 | A7249_00809 or MetaCyc_GJU4_798_MONOMER | -
Sedoheptulose-7-phosphate:D-glyceraldehyde-3-phosphate glycolaldehyde transferase | sedoheptulose 7-phosphate(2-) + D-glyceraldehyde 3-phosphate <=> D-xylulose 5-phosphate(2-) + D-ribose 5-phosphate | intracellular | 2.2.1.1 | A7249_00809 or MetaCyc_GJU4_798_MONOMER | -
D-ribose-5-phosphate aldose-ketose-isomerase | D-ribulose 5-phosphate(2-) <=> D-ribose 5-phosphate | intracellular | 5.3.1.20, 5.3.1.6 | A7249_00227 or MetaCyc_GJU4_224_MONOMER | -
D-Ribulose-5-phosphate 3-epimerase | D-xylulose 5-phosphate(2-) <=> D-ribulose 5-phosphate(2-) | intracellular | 5.1.3.1 | A7249_00124 or MetaCyc_GJU4_125_MONOMER | -
sedoheptulose-7-phosphate:D-glyceraldehyde-3-phosphate glyceronetransferase | D-erythrose 4-phosphate(2-) + beta-D-fructofuranose 6-phosphate(2-) <=> sedoheptulose 7-phosphate(2-) + D-glyceraldehyde 3-phosphate | intracellular | 2.2.1.2 | A7249_00329 or MetaCyc_GJU4_327_MONOMER | -
D-fructose-1,6-bisphosphate D-glyceraldehyde-3-phosphate-lyase (glycerone-phosphate-forming) | D-fructofuranose 1,6-bisphosphate(4-) <=> D-glyceraldehyde 3-phosphate + glycerone phosphate | intracellular | 4.1.2.13 | MetaCyc_GJU4_226_MONOMER | -
D-Fructose-1,6-bisphosphate 1-phosphohydrolase | H2O + D-fructofuranose 1,6-bisphosphate(4-) <=> beta-D-fructofuranose 6-phosphate(2-) + phosphate | intracellular | 3.1.3.11 | A7249_00217 | -
ADP:D-fructose-6-phosphate 1-phosphotransferase | H(+) + AMP + D-fructofuranose 1,6-bisphosphate(4-) <=> ADP + beta-D-fructofuranose 6-phosphate(2-) | intracellular | 2.7.1.146 | A7249_00217 | -

Genes: A7249_00217, A7249_00404, MetaCyc_GJU4_399_MONOMER, A7249_00809, MetaCyc_GJU4_798_MONOMER, A7249_00227, MetaCyc_GJU4_224_MONOMER, A7249_00124, MetaCyc_GJU4_125_MONOMER, A7249_00067, MetaCyc_GJU4_67_MONOMER, A7249_00198, MetaCyc_GJU4_195_MONOMER, A7249_00197, MetaCyc_GJU4_194_MONOMER, A7249_00329, MetaCyc_GJU4_327_MONOMER, MetaCyc_GJU4_226_MONOMER, MetaCyc_GJU4_536_MONOMER

Subsystem: Pentose phosphate pathway